Akkermansia muciniphila ATCC BAA-835 (cgj-tang/MAMBO_MCMC_run): Amino Acid Metabolism
Organism: Akkermansia muciniphila
4 reactions and 5 genes.
The model file names no subsystems; reactions are grouped by the subsystem or pathway that their identifiers have in BiGG, VMH, KEGG or MetaCyc, so a group may be only a fragment of its pathway.

1. 2-Acetolactate pyruvate-lyase (carboxylating) (ACLS_b), EC 2.2.1.6
   (S)-2-Acetolactate + Thiamine diphosphate ⇌ Hydroxy ethyl Thiamin diphosphate + pyruvate  (cytosol)
   Genes: 349741.23.peg.1956 [g30] and 349741.23.peg.955 [g31]

2. Pyridoxine biosynthesis glutamine amidotransferase (PLPS), EC 2.4.2.-
   Glyceraldehyde 3-phosphate + L-glutamine + D-ribulose 5-phosphate(2-) → L-glutamate(1-) + 3 H2O + H+ + phosphate + Pyridoxal 5'-phosphate  (cytosol)

3. ornithine transacetylase (ORNTAC), EC 2.3.1.35
   N(2)-acetyl-L-ornithine + L-glutamate(1-) ⇌ N-acetyl-L-glutamate(2-) + Ornithine  (cytosol)
   Genes: 349741.23.peg.1713 [g28] or 349741.6.peg.1997 [g362]

4. 1-pyrroline-5-carboxylate dehydrogenase (PUTA3), EC 1.5.1.12
   L-Glutamate 5-semialdehyde + H2O + NAD+ → L-glutamate(1-) + 2 H+ + NADH  (cytosol)
   Genes: 349741.23.peg.2458 [g364]

Genes: 349741.23.peg.1956, 349741.23.peg.955, 349741.23.peg.1713, 349741.6.peg.1997, 349741.23.peg.2458